model_Tgondii (BioSystemsUM/merlinv4_paper): Cysteine and methionine metabolism
Organism: Toxoplasma gondii ME49
27 reactions and 29 genes.

- L-Cysteate + 2-Oxoglutarate <=> L-Glutamate + 3-Sulfopyruvate in the inside. L-Cysteate + 2-Oxoglutarate <=> 3-Sulfopyruvate + L-Glutamate (EC 2.6.1.1), encoded by TGME49_248600 or TGME49_314295.
- L-Cysteine + 2-Oxoglutarate <=> L-Glutamate + Mercaptopyruvate in the inside. L-Cysteine + 2-Oxoglutarate <=> Mercaptopyruvate + L-Glutamate (EC 2.6.1.1, 2.6.1.3), encoded by TGME49_314295 or TGME49_248600.
- L-Glutamate + ATP + (S)-2-Aminobutanoate <=> ADP + gamma-L-Glutamyl-L-2-aminobutyrate + Orthophosphate in the inside. ATP + L-Glutamate + (S)-2-Aminobutanoate <=> ADP + Orthophosphate + gamma-L-Glutamyl-L-2-aminobutyrate (EC 6.3.2.2), encoded by TGME49_232590 or TGME49_221360.
- Glycine + gamma-L-Glutamyl-L-2-aminobutyrate + ATP <=> Ophthalmate + ADP + Orthophosphate in the inside. ATP + gamma-L-Glutamyl-L-2-aminobutyrate + Glycine <=> ADP + Orthophosphate + Ophthalmate (EC 6.3.2.3), encoded by TGME49_226800.
- 3-Sulfino-L-alanine + 2-Oxoglutarate <=> 3-Sulfinylpyruvate + L-Glutamate in the inside. 3-Sulfino-L-alanine + 2-Oxoglutarate <=> 3-Sulfinylpyruvate + L-Glutamate (EC 2.6.1.1), encoded by TGME49_314295 or TGME49_248600.
- O-Phospho-L-serine + 2-Oxoglutarate <=> 3-Phosphonooxypyruvate + L-Glutamate in the inside. O-Phospho-L-serine + 2-Oxoglutarate <=> 3-Phosphonooxypyruvate + L-Glutamate (EC 2.6.1.52), encoded by TGME49_218780.
- 2-Oxoglutarate + (S)-2-Aminobutanoate <=> L-Glutamate + 2-Oxobutanoate in the inside. (S)-2-Aminobutanoate + 2-Oxoglutarate <=> 2-Oxobutanoate + L-Glutamate (EC 2.6.1.42), encoded by TGME49_297850.
- H2O + L-Cystathionine <=> 2-Oxobutanoate + Ammonia + L-Cysteine in the inside. L-Cystathionine + H2O <=> L-Cysteine + Ammonia + 2-Oxobutanoate (EC 4.4.1.1), encoded by TGME49_312930.
- Hydrogen sulfide + O-Phospho-L-serine <=> L-Cysteine + Orthophosphate in the inside. O-Phospho-L-serine + Hydrogen sulfide <=> L-Cysteine + Orthophosphate (EC 2.5.1.65, 2.5.1.47), encoded by TGME49_278910.
- Oxygen + L-Cysteine <=> 3-Sulfino-L-alanine in the inside. L-Cysteine + Oxygen <=> 3-Sulfino-L-alanine (EC 1.13.11.20), encoded by TGME49_244412 or TGME49_244406.
- NADP+ + L-Cysteine + Glutathione <=> S-Glutathionyl-L-cysteine + NADPH in the inside. L-Cysteine + Glutathione + NADP+ <=> S-Glutathionyl-L-cysteine + NADPH (EC 1.8.1.10, 1.8.1.9), encoded by TGME49_309730.
- Hydrogen sulfide + O-Acetyl-L-serine <=> Acetate + L-Cysteine in the inside. O-Acetyl-L-serine + Hydrogen sulfide <=> L-Cysteine + Acetate (EC 2.5.1.65, 2.5.1.47), encoded by TGME49_259180 or TGME49_312930 or TGME49_278910.
- L-Cysteine + 2-Oxoglutarate <=> Mercaptopyruvate + Glutamate in the inside. L-Cysteine + 2-Oxoglutarate <=> Mercaptopyruvate + Glutamate (EC 2.6.1.1), encoded by TGME49_314295 or TGME49_248600.
- Mercaptopyruvate + Thioredoxin <=> Hydrogen sulfide + Pyruvate + Thioredoxin disulfide in the inside. Mercaptopyruvate + Thioredoxin <=> Hydrogen sulfide + Pyruvate + Thioredoxin disulfide (EC 2.8.1.2), encoded by TGME49_305910.
- H2O + L-Cystine <=> Thiocysteine + Ammonia + Pyruvate in the inside. L-Cystine + H2O <=> Pyruvate + Ammonia + Thiocysteine (EC 4.4.1.13, 4.4.1.35, 4.4.1.1), encoded by TGME49_312930.
- 2-Oxobutanoate + L-Alanine <=> Pyruvate + (S)-2-Aminobutanoate in the inside. L-Alanine + 2-Oxobutanoate <=> Pyruvate + (S)-2-Aminobutanoate (EC 2.6.1.44), encoded by TGME49_239530 or TGME49_264030.
- H2O + L-Cysteine <=> Ammonia + Hydrogen sulfide + Pyruvate in the inside. L-Cysteine + H2O <=> Hydrogen sulfide + Pyruvate + Ammonia (EC 4.4.1.13, 4.4.1.28, 4.4.1.1), encoded by TGME49_312930.
- NAD+ + 3-Phospho-D-glycerate <=> 3-Phosphonooxypyruvate + H+ + NADH in the inside. 3-Phospho-D-glycerate + NAD+ <=> 3-Phosphonooxypyruvate + NADH + H+ (EC 1.1.1.95), encoded by TGME49_239820.
- (2R)-3-Sulfolactate + NAD+ <=> H+ + NADH + 3-Sulfopyruvate in the inside. (2R)-3-Sulfolactate + NAD+ <=> 3-Sulfopyruvate + NADH + H+ (EC 1.1.1.37, 1.1.1.337), encoded by MDH [TGME49_318430] or LDH1 [TGME49_232350] or TGME49_295000 or LDH2 [TGME49_291040].
- 5'-Methylthioadenosine + Orthophosphate <=> Adenine + S-Methyl-5-thio-D-ribose 1-phosphate in the inside. 5'-Methylthioadenosine + Orthophosphate <=> Adenine + S-Methyl-5-thio-D-ribose 1-phosphate (EC 2.4.2.28), encoded by TGME49_310640 or TGME49_235000.
- 5'-S-Methyl-5'-thioinosine + Orthophosphate <=> S-Methyl-5-thio-D-ribose 1-phosphate + Hypoxanthine in the inside. 5'-S-Methyl-5'-thioinosine + Orthophosphate <=> Hypoxanthine + S-Methyl-5-thio-D-ribose 1-phosphate (EC 2.4.2.44), encoded by PNP [TGME49_307030].
- NADP+ + L-Aspartate 4-semialdehyde + Orthophosphate <=> H+ + 4-Phospho-L-aspartate + NADPH in the inside. L-Aspartate 4-semialdehyde + Orthophosphate + NADP+ <=> 4-Phospho-L-aspartate + NADPH + H+ (EC 1.2.1.11), encoded by TGME49_205420.
- L-Aspartate + ATP <=> ADP + 4-Phospho-L-aspartate in the inside. ATP + L-Aspartate <=> ADP + 4-Phospho-L-aspartate (EC 2.7.2.4), encoded by TGME49_227090.
- Diphosphate + S-Adenosyl-L-methionine + Orthophosphate <=> H2O + L-Methionine + ATP in the inside. Orthophosphate + Diphosphate + S-Adenosyl-L-methionine <=> ATP + L-Methionine + H2O (EC 2.5.1.6), encoded by TGME49_240690.
- S-Adenosyl-L-methionine + L-Homocysteine <=> L-Methionine + S-Adenosyl-L-homocysteine in the inside. S-Adenosyl-L-methionine + L-Homocysteine <=> S-Adenosyl-L-homocysteine + L-Methionine (EC 2.1.1.10), encoded by TGME49_257750.
- H2O + S-Adenosyl-L-homocysteine <=> Adenosine + L-Homocysteine in the inside. S-Adenosyl-L-homocysteine + H2O <=> Adenosine + L-Homocysteine (EC 3.3.1.1), encoded by TGME49_225050.
- L-Serine + L-Homocysteine <=> H2O + L-Cystathionine in the inside. L-Serine + L-Homocysteine <=> L-Cystathionine + H2O (EC 4.2.1.22), encoded by TGME49_259180 or TGME49_278910.